One subsystem of AGORA2 Bifidobacterium breve MCC 0476, a genome-scale metabolic model of Bifidobacterium breve MCC 0476, version 2.01: 10 reactions and 8 genes.

1. 4-amino-5-hydroxymethyl-2-methylpyrimidine synthetase
   5-amino-1-(5-phospho-D-ribosyl)imidazole + Water → 4-Amino-5-hydroxymethyl-2-methylpyrimidine + glycolaldehyde + 0.5 O2 + hydrogenphosphate  (cytosol)
   Genes: BBM0476_RS00440

2. hydroxymethylpyrimidine kinase (ATP), EC 2.7.1.49
   4-Amino-5-hydroxymethyl-2-methylpyrimidine + ATP → 4-Amino-2-methyl-5-phosphomethylpyrimidine + ADP + proton  (cytosol)
   Genes: BBM0476_RS00450

3. phosphomethylpyrimidine kinase, EC 2.7.4.7
   4-Amino-2-methyl-5-phosphomethylpyrimidine + ATP → 2-Methyl-4-amino-5-hydroxymethylpyrimidine diphosphate + ADP  (cytosol)
   Genes: BBM0476_RS00450

4. thiamine-phosphate diphosphorylase, EC 2.5.1.3
   2-Methyl-4-amino-5-hydroxymethylpyrimidine diphosphate + 4-Methyl-5-(2-phosphoethyl)-thiazole + proton → Diphosphate + Thiamin monophosphate  (cytosol)

5. Thiamin Phosphatase, EC 3.1.3.1, 3.1.3.100, 3.1.3.2
   Water + Thiamin monophosphate → hydrogenphosphate + Thiamin  (cytosol)

6. Thiamin Pyrophosphokinase (Ec 2.7.6.2)
   ATP + Thiamin → AMP + proton + Thiamine diphosphate  (cytosol)
   Genes: BBM0476_RS06005

7. thiamine-phosphate kinase, EC 2.7.4.16
   ATP + Thiamin monophosphate → ADP + Thiamine diphosphate  (cytosol)

8. 4-amino-2-methyl-5-phosphomethylpyrimidine synthetase
   5-amino-1-(5-phospho-D-ribosyl)imidazole + Water + Nicotinamide adenine dinucleotide → 4-Amino-2-methyl-5-phosphomethylpyrimidine + 2 Formate + 3 proton + Nicotinamide adenine dinucleotide - reduced  (cytosol)

9. hydroxyethylthiazole kinase, EC 2.7.1.50
   4-Methyl-5-(2-hydroxyethyl)-thiazole + ATP → 4-Methyl-5-(2-phosphoethyl)-thiazole + ADP + proton  (cytosol)
   Genes: BBM0476_RS00435

10. thiazole phosphate synthesis
   ATP + L-cysteine + 1-deoxy-D-xylulose 5-phosphate + L-tyrosine → 4-Hydroxy-benzyl alcohol + 4-Methyl-5-(2-phosphoethyl)-thiazole + L-alanine + AMP + Carbon dioxide + Water + proton + Diphosphate  (cytosol)
   Genes: unknown gene and BBM0476_RS02810 and BBM0476_RS02805 and unknown gene and BBM0476_RS05935 and BBM0476_RS02800

Subsystem: Thiamine metabolism